AGORA2 Klebsiella pneumoniae subsp pneumoniae KPNIH9: Alanine and aspartate metabolism
Organism: Klebsiella pneumoniae subsp pneumoniae KPNIH9
14 reactions and 29 genes.
Reactions are grouped by the subsystem they have in other AGORA2 strains.

- L-alanine + glyoxylate -> Glycine + Pyruvate in the cytoplasm. Alanine glyoxylate aminotransferase (irreversible) (EC 2.6.1.44), encoded by KPNIH9_RS07475 and KPNIH9_RS07475. MetaNetX MNXR574.
- L-alanine <-> D-alanine in the cytoplasm. Alanine Racemase (EC 5.1.1.1), encoded by 1094169.3.2669.peg or 1094169.3.3795.peg. Rhea 20252; KEGG R00401; MetaNetX MNXR95693.
- 2 D-alanine + ATP -> ADP + D-Alanyl-D-alanine + H+ + phosphate in the cytoplasm. D-alanine--D-alanine ligase (EC 6.3.2.4), no gene assigned. MetaNetX MNXR614.
- D-alanine + FAD + H2O -> FADH2 + Ammonium + Pyruvate in the cytoplasm. D-Amino acid dehydrogenase (EC 1.4.99.1), encoded by KPNIH9_RS12625 or WP_002910888.1 or KPNIH9_RS14580. MetaNetX MNXR82105.
- N-acetyl-L-aspartate(2-) + H2O -> Acetate + L-aspartate in the cytoplasm. N-Acetyl-L-Aspartate Amidohydrolase (EC 3.5.1.15), encoded by WP_002898927.1 or KPNIH9_RS02800. MetaNetX MNXR101806.
- L-aspartate + ATP + L-citrulline -> AMP + N(omega)-(L-Arginino)succinate + H+ + Diphosphate in the cytoplasm. Argininosuccinate Synthase (EC 6.3.4.5), encoded by 1094169.3.878_23.peg. Rhea 10935; KEGG R01954; MetaNetX MNXR95949.
- N(omega)-(L-Arginino)succinate <-> L-arginine + Fumarate in the cytoplasm. Argininosuccinate Lyase (EC 4.3.2.1), encoded by 1094169.3.2502_25.peg or 1094169.3.4035_26.peg. Rhea 24023; KEGG R01086; MetaNetX MNXR95948.
- L-aspartate + ATP + L-glutamine + H2O -> AMP + L-asparagine + L-glutamate + H+ + Diphosphate in the cytoplasm. Asparagine Synthase (Glutamine-Hydrolysing) (EC 6.3.5.4), encoded by 1094169.3.512_11.peg. Rhea 12231; KEGG R00578; MetaNetX MNXR96059.
- L-aspartate + ATP + Ammonium <-> ADP + L-asparagine + H+ + phosphate in the cytoplasm. L Aspartate ammonia ligase ADP forming, encoded by KPNIH9_RS24210. MetaNetX MNXR93660.
- L-asparagine + H+ + Hydroxylamine <-> L-Aspartylhydroxamate + Ammonium in the cytoplasm. L-Asparagine:hydroxylamine gamma-aspartyltransferase, encoded by WP_004198770.1 or WP_002894943.1.
- L-asparagine + H2O -> L-aspartate + Ammonium in the cytoplasm. L-Asparagine Amidohydrolase / Cyanoamino Acid Metabolism / Nitrogen Metabolism Ec:3.5.1.1 Ec:3.5.1.38, encoded by 1094169.3.2474_15.peg or 1094169.3.5068_16.peg. MetaNetX MNXR81754.
- L-aspartate + ATP + Ammonium -> AMP + L-asparagine + H+ + Diphosphate in the cytoplasm. asparagine synthetase (EC 6.3.1.1), encoded by 1094169.3.2983.peg. MetaNetX MNXR81756.
- L-aspartate -> Fumarate + Ammonium in the cytoplasm. L-aspartase (EC 4.3.1.1), encoded by WP_002885424.1 or KPNIH9_RS02020. Rhea 16604; KEGG R00490; MetaNetX MNXR96099.
- 2-Oxoglutarate + L-aspartate <-> L-glutamate + Oxaloacetate in the cytoplasm. Aspartate Transaminase (EC 2.6.1.1), encoded by 1094169.3.1088.peg or 1094169.3.1106.peg or 1094169.3.1433.peg or 1094169.3.2015.peg or 1094169.3.3355.peg or 1094169.3.4719.peg or 1094169.3.635.peg or 1094169.3.636.peg or 1094169.3.701.peg. Rhea 21827; KEGG R00355; MetaNetX MNXR96079.